Nitrogen metabolism in Prochlorococcus marinus (strain NATL1A)
Subsystem of Path2Models BMID000000141506, a genome-scale metabolic model of Prochlorococcus marinus (strain NATL1A). It holds 14 reactions and 8 genes.
The model assigns no subsystems; reactions are grouped by the KEGG pathway of their KEGG reaction, so a group may be only a fragment of its pathway. Arrows are two-way because the pipeline did not curate directions.

1. L-Glutamate:ammonia ligase (ADP-forming), EC 6.3.1.2
   H(+) + L-glutamine zwitterion + ADP + phosphate <-> NH4(+) + ATP + L-glutamate  (intracellular)
   Genes: NATL1_07731

2. L-glutamate:ferredoxin oxidoreductase (transaminating), EC 1.4.7.1
   2 H(+) + 2 reduced ferredoxin + 2-oxoglutarate + L-glutamine zwitterion <-> 2 oxidized ferredoxin + 2 L-glutamate  (intracellular)
   Genes: NATL1_19531

3. Ammonia:ferredoxin oxidoreductase, EC 1.7.7.1
   7 H(+) + nitrite + 6 reduced ferredoxin <-> NH4(+) + 6 oxidized ferredoxin + 2 H2O  (intracellular)
   Genes: NATL1_21711

4. reduced ferredoxin:dinitrogen oxidoreductase (ATP-hydrolysing), EC 1.18.6.1
   8 H(+) + 8 reduced ferredoxin + 16 H2O + 16 ATP + dinitrogen <-> 2 NH4(+) + 8 oxidized ferredoxin + 16 ADP + 16 phosphate + H2  (intracellular)
   Genes: NATL1_16491

5. Nitrile aminohydrolase, EC 3.5.5.1, 3.5.5.2, 3.5.5.5, 3.5.5.7
   2 H2O + a nitrile <-> NH4(+) + fatty acid anion  (intracellular)
   Genes: NATL1_06731

6. Reduced flavodoxin:dinitrogen oxidoreductase (ATP-hydrolysing), EC 1.19.6.1
   H2O + ATP + 6 a reduced flavodoxin + dinitrogen <-> 2 NH4(+) + 6 an oxidized flavodoxin + ADP + phosphate  (intracellular)
   Genes: NATL1_16491

7. L-glutamate:NAD+ oxidoreductase (deaminating), EC 1.4.1.2, 1.4.1.3, 1.4.1.4
   H2O + NAD(+) + L-glutamate <-> H(+) + NADH(2-) + NH4(+) + 2-oxoglutarate  (intracellular)
   Genes: NATL1_07311

8. L-glutamate:NAD+ oxidoreductase (transaminating), EC 1.4.1.14
   H(+) + NADH(2-) + 2-oxoglutarate + L-glutamine zwitterion <-> NAD(+) + 2 L-glutamate  (intracellular)
   Genes: NATL1_07311 or NATL1_08651

9. L-Glutamate:NADP+ oxidoreductase (transaminating), EC 1.4.1.13
   H(+) + 2-oxoglutarate + L-glutamine zwitterion + NADPH <-> NADP(+) + 2 L-glutamate  (intracellular)
   Genes: NATL1_07311 or NATL1_08651

10. L-Glutamate:NADP+ oxidoreductase (deaminating), EC 1.4.1.13, 1.4.1.2, 1.4.1.3, 1.4.1.4
   H2O + NADP(+) + L-glutamate <-> H(+) + NH4(+) + 2-oxoglutarate + NADPH  (intracellular)
   Genes: NATL1_07311

11. NIRBD-RXN.c, EC 1.6.6.-, 1.7.1.4
   5 H(+) + 3 NADH(2-) + nitrite <-> NH4(+) + 2 H2O + 3 NAD(+)  (intracellular)
   Genes: NATL1_21711

12. Nitrite reductase (NAD(P)H), EC 1.7.1.4
   5 H(+) + nitrite + 3 NADPH <-> NH4(+) + 2 H2O + 3 NADP(+)  (intracellular)
   Genes: NATL1_21711

13. ammonia:ferricytochrome-c oxidoreductase, EC 1.7.2.2
   6 H(+) + nitrite + 6 ferrocytochrome c <-> NH4(+) + 2 H2O + 6 ferricytochrome c  (intracellular)
   Genes: NATL1_21711

14. Cyanate C-N-lyase, EC 4.2.1.104
   H(+) + CO(2) + carbamate <-> H(+) + isocyanic acid + bicarbonate  (intracellular)
   Genes: NATL1_00701